AGORA2 Salmonella enterica subsp enterica serovar Agona str 62 H 72: Valine, leucine, and isoleucine metabolism
Organism: Salmonella enterica subsp enterica serovar Agona str 62 H 72
35 reactions and 38 genes.

- 2 isobutyryl-CoA(4-) + O2 => 2 2-Methylprop-2-enoyl-CoA + 2 H2O in the cytosol. acyl-CoA dehydrogenase (Isobutiryl-CoA) (EC 1.3.8.1), encoded by SA62_RS22380.
- L-leucine <=> (3R)-beta-Leucine in the cytosol. (2S)-alpha-Leucine 2,3-aminomutase, encoded by SA62_RS13545.
- (R)-2,3-Dihydroxy-3-methylbutanoate => 3-methyl-2-oxobutanoate + H2O in the cytosol. dihydroxy-acid dehydratase (2,3-dihydroxy-3-methylbutanoate) (EC 4.2.1.9), encoded by 1265666.3.1392.peg.
- 3-Carboxy-3-hydroxy-4-methylpentanoate + CoA + H+ <=> 3-methyl-2-oxobutanoate + Acetyl-CoA + H2O in the cytosol. 3-methyl-2-oxobutanoate synthase (EC 2.3.3.13, 4.1.3.12), encoded by 1265666.3.3813.peg.
- 2-Oxoglutarate + L-valine <=> 3-methyl-2-oxobutanoate + L-glutamate in the cytosol. Valine Transaminase (EC 2.6.1.42, 2.6.1.6), encoded by 1265666.3.1393_18.peg.
- Pyruvate + L-valine <=> 3-methyl-2-oxobutanoate + L-alanine in the cytosol. Valine-pyruvate aminotransferase, reversible (EC 2.6.1.66), encoded by 1265666.3.1096.peg.
- 2-Oxoglutarate + L-isoleucine <=> 3-methyl-2-oxopentanoate + L-glutamate in the cytosol. Isoleucine Transaminase (EC 2.6.1.42), encoded by 1265666.3.1393_18.peg.
- 3-methyl-2-oxopentanoate + CoA + NAD+ => 2-methylbutanoyl-CoA(4-) + CO2 + NADH in the cytosol. 2-oxoisovalerate dehydrogenase (acylating; 3-methyl-2-oxopentanoate) (EC 1.2.1.25), no gene assigned.
- 2 2-methylbutanoyl-CoA(4-) + O2 => 2 2-methylcrotonoyl-CoA(4-) + 2 H2O in the cytosol. (S)-2-methylbutanoyl-CoA:oxygen 2,3-oxidoreductase (EC 1.3.8.1), encoded by SA62_RS22380.
- 2-Oxoglutarate + L-leucine <=> 4-methyl-2-oxopentanoate + L-glutamate in the cytosol. Leucine Transaminase (EC 2.6.1.42, 2.6.1.6, 2.6.1.67), encoded by 1265666.3.1393_18.peg.
- 4-methyl-2-oxopentanoate + CoA + NAD+ <=> CO2 + Isovaleryl-CoA + NADH in the cytosol. 2-oxoisovalerate dehydrogenase (acylating; 4-methyl-2-oxopentaoate) (EC 1.2.1.25), no gene assigned.
- 3-hydroxy-2-methylpropanoate + NAD+ => 2-methyl-3-oxopropanoate + H+ + NADH in the cytosol. 3 hydroxyisobutyrate dehydrogenase (EC 1.1.1.31), encoded by SA62_RS08240 or SA62_RS12815.
- 2-methyl-3-oxopropanoate + CoA + NAD+ => CO2 + NADH + Propanoyl-CoA in the cytosol. methylmalonate-semialdehyde dehydrogenase (EC 1.2.1.27), encoded by SA62_RS23060.
- D-erythro-3-Methylmalate + NAD+ => 2-Oxobutanoate + CO2 + NADH in the cytosol. (2R,3S)-3-methylmalate:NAD+ oxidoreductase, encoded by 1265666.3.3814.peg.
- 2-Oxobutanoate + Hydroxy ethyl Thiamin diphosphate <=> (S)-2-Aceto-2-hydroxybutanoate + Thiamine diphosphate in the cytosol. (S)-2-Aceto-2-hydroxybutanoate pyruvate-lyase (carboxylating) (EC 2.2.1.6), encoded by 1265666.3.1394_7.peg or 1265666.3.1395_6.peg or 1265666.3.3810_7.peg or 1265666.3.3811_6.peg or 1265666.3.4128_7.peg or 1265666.3.4129_6.peg.
- (S)-2-Aceto-2-hydroxybutanoate <=> (R)-3-Hydroxy-3-methyl-2-oxopentanoate in the cytosol. (S)-2-Aceto-2-hydroxybutanoate isomerase (EC 1.1.1.86, 5.4.99.3), encoded by (SA62_RS13150 or WP_000024941.1) or (SA62_RS13150 or WP_000024941.1).
- (R)-2,3-Dihydroxy-3-methylpentanoate + NADP+ <=> (R)-3-Hydroxy-3-methyl-2-oxopentanoate + H+ + NADPH in the cytosol. (R)-2,3-Dihydroxy-3-methylpentanoate:NADP+ oxidoreductase (EC 1.1.1.86), encoded by (WP_000024941.1 or SA62_RS13150) or (SA62_RS13150 or WP_000024941.1).
- (S)-2-Aceto-2-hydroxybutanoate + H+ + NADPH <=> (R)-2,3-Dihydroxy-3-methylpentanoate + NADP+ in the cytosol. ketol-acid reductoisomerase (2-Acetolactate) (EC 1.1.1.86), encoded by 1265666.3.1387.peg.
- (R)-2,3-Dihydroxy-3-methylpentanoate => 3-methyl-2-oxopentanoate + H2O in the cytosol. Dihydroxy-acid dehydratase (2,3-dihydroxy-3-methylpentanoate) (EC 4.2.1.9), encoded by 1265666.3.1392.peg.
- H+ + Pyruvate + Thiamine diphosphate => CO2 + Hydroxy ethyl Thiamin diphosphate in the cytosol. pyruvatethiamin diphosphate acetaldehydetransferase (EC 2.2.1.6), encoded by SA62_RS08155 or ((SA62_RS13185 or SA62_RS25490 or WP_001563086.1 or SA62_RS24030) and (SA62_RS25495 or SA62_RS24035)) or SA62_RS23845 or WP_000168438.1 or SA62_RS08155.
- (S)-2-Acetolactate + Thiamine diphosphate <=> Hydroxy ethyl Thiamin diphosphate + Pyruvate in the cytosol. 2-Acetolactate pyruvate-lyase (carboxylating) (EC 2.2.1.6), encoded by 1265666.3.1394_7.peg or 1265666.3.1395_6.peg or 1265666.3.3810_7.peg or 1265666.3.3811_6.peg or 1265666.3.4128_7.peg or 1265666.3.4129_6.peg.
- H+ + 2 Pyruvate => (S)-2-Acetolactate + CO2 in the cytosol. acetolactate synthase (EC 2.2.1.6), encoded by WP_000168438.1.
- (S)-2-Acetolactate <=> 2-Oxo-3-hydroxyisovalerate in the cytosol. (S)-2-Acetolactate isomerase (EC 5.4.99.3, 1.1.1.86), encoded by 1265666.3.1387.peg.
- (R)-2,3-Dihydroxy-3-methylbutanoate + NADP+ <=> 2-Oxo-3-hydroxyisovalerate + H+ + NADPH in the cytosol. ketol-acid reductoisomerase (2,3-dihydroxy-3-methylbutanoate) (EC 1.1.1.86), encoded by 1265666.3.1387.peg.
- (R)-2,3-Dihydroxy-3-methylbutanoate + NADP+ <=> (S)-2-Acetolactate + H+ + NADPH in the cytosol. ketol-acid reductoisomerase (2,3-dihydroxy-3-methylbutanoate) (EC 1.1.1.86), encoded by 1265666.3.1387.peg.
- S-Acetyldihydrolipoamide + Thiamine diphosphate => Hydroxy ethyl Thiamin diphosphate + lipoamide in the cytosol. Lipoamide synthase (EC 1.2.4.1), encoded by SA62_RS23845.
- 3-Carboxy-2-hydroxy-4-methylpentanoate + NAD+ <=> 3-Carboxy-4-methyl-2-oxopentanoate + H+ + NADH in the cytosol. 3-isopropylmalate dehydrogenase (EC 1.1.1.85), encoded by 1265666.3.3814.peg.
- 3-Carboxy-4-methyl-2-oxopentanoate + H+ => 4-methyl-2-oxopentanoate + CO2 in the cytosol. 2-Oxo-4-methyl-3-carboxypentanoate decarboxylation (EC 1.1.1.85), no gene assigned.
- 3-Carboxy-2-hydroxy-4-methylpentanoate <=> 2-Isopropylmaleate + H2O in the cytosol. 3-isopropylmalate dehydratase (EC 4.2.1.33), encoded by 1265666.3.2993_15.peg or 1265666.3.2994_16.peg or 1265666.3.3815_15.peg or 1265666.3.3816_16.peg.
- 2-Isopropylmaleate + H2O <=> 3-Carboxy-3-hydroxy-4-methylpentanoate in the cytosol. 2-isopropylmalate hydratase (EC 4.2.1.33), encoded by 1265666.3.2993_15.peg or 1265666.3.2994_16.peg or 1265666.3.3815_15.peg or 1265666.3.3816_16.peg.
- 2-methylacetoacetyl-CoA(4-) + CoA => Acetyl-CoA + Propanoyl-CoA in the cytosol. 2-Methylacetyl-CoA thiolase (EC 2.3.1.16), encoded by SA62_RS08235 or WP_000438781.1 or WP_001248128.1 or SA62_RS12820.
- L-erythro-3-Methylmalyl-CoA <=> H2O + H+ + Mesaconyl-CoA in the cytosol. (2R,3S)-2-methylmalyl-CoA hydro-lyase (2-methylfumaryl-CoA-forming), encoded by SA62_RS08240 or SA62_RS12815.
- CoA + NAD+ + Propanal => H+ + NADH + Propanoyl-CoA in the cytosol. methylmalonate-semialdehyde dehydrogenase (propanol) (EC 1.2.1.27), encoded by SA62_RS20130.
- CoA + 3-oxopropanoate + NAD+ => Acetyl-CoA + CO2 + NADH in the cytosol. methylmalonate-semialdehyde dehydrogenase (malonic semialdehyde) (EC 1.2.1.27), encoded by SA62_RS23060.
- H+ + L-valine <=> CO2 + Isobutylamine in the cytosol. L-Valine carboxy-lyase, encoded by WP_000992186.1.

Genes: WP_000024941.1, SA62_RS13150, 1265666.3.3813.peg, 1265666.3.1394_7.peg, 1265666.3.1395_6.peg, 1265666.3.3810_7.peg, 1265666.3.3811_6.peg, 1265666.3.4128_7.peg, 1265666.3.4129_6.peg, WP_000168438.1, SA62_RS08155, SA62_RS13185, SA62_RS25490, WP_001563086.1, SA62_RS24030, SA62_RS25495, SA62_RS24035, SA62_RS23845, SA62_RS22380, 1265666.3.1387.peg, SA62_RS13545, 1265666.3.1392.peg, SA62_RS08240, SA62_RS12815, 1265666.3.1393_18.peg, 1265666.3.3814.peg, 1265666.3.2993_15.peg, 1265666.3.2994_16.peg, 1265666.3.3815_15.peg, 1265666.3.3816_16.peg, SA62_RS08235, WP_000438781.1, WP_001248128.1, SA62_RS12820, SA62_RS23060, SA62_RS20130, WP_000992186.1, 1265666.3.1096.peg